Glycine and Serine Metabolism in Achromobacter
Subsystem of Fig3A_workspace (cristalzucsd/Achromobacter_xylosoxidans), a genome-scale metabolic model of Achromobacter. It holds 19 reactions and 35 genes.

- L-Threonine + NAD+ → H+ + L-2-Amino-3-oxobutanoate + NADH in the cytosol. L-threonine dehydrogenase (EC 1.1.1.103), encoded by 222.273.peg.4820.
- Acetyl-CoA + Glycine ⇌ L-2-Amino-3-oxobutanoate + CoA in the cytosol. Glycine C-acetyltransferase (EC 2.3.1.29, 2.3.1.37), encoded by 222.273.peg.4601.
- ATP + (R)-Glycerate → D-Glycerate 2-phosphate + H+ + ADP in the cytosol. Glycerate kinase (EC 2.7.1.165, 2.7.1.31), encoded by 222.273.peg.954.
- NAD+ + (S)-2-Hydroxyglutarate ⇌ 2-Oxoglutarate + H+ + NADH in the cytosol. (S)-alpha-hydroxyglutarate dehydrogenase (EC 1.1.1.272, 1.1.1.399, 1.1.1.), encoded by 222.273.peg.520.
- NAD+ + (R)-2-Hydroxyglutarate ⇌ 2-Oxoglutarate + H+ + NADH in the cytosol. (R)-alpha-hydroxyglutarate dehydrogenase, encoded by 222.273.peg.520.
- H2O + O-Phospho-L-serine → L-Serine + Phosphate in the periplasm. Phospho-L-serine phosphatase (periplasmic) (EC 3.1.3.3), encoded by 222.273.peg.997 or 222.273.peg.1334 or 222.273.peg.3255.
- O2 + H2O + Sarcosine → Formaldehyde + Glycine + Hydrogen peroxide in the cytosol. Sarcosine oxidase (EC 1.5.3.1), encoded by 222.273.peg.40 or 222.273.peg.24.
- L-Serine + 5,6,7,8-Tetrahydrofolate ⇌ 5,10-Methylenetetrahydrofolate + H2O + Glycine in the cytosol. Glycine hydroxymethyltransferase, reversible (EC 2.1.2.1), encoded by 222.273.peg.715 or 222.273.peg.716.
- 4-Hydroxy-L-threonine ⇌ Glycine + Glycolaldehyde in the cytosol. 4-hydroxy-L-threonine aldolase, encoded by 222.273.peg.1437.
- O2 + N-Methyltryptophan + H2O → Formaldehyde + L-Tryptophan + Hydrogen peroxide in the cytosol. N-methyltryptophan oxidase (EC 1.5.3.2), encoded by 222.273.peg.41 or 222.273.peg.25 or 222.273.peg.1663 or 222.273.peg.3020.
- 3-Phospho-D-glycerate + NAD+ → H+ + NADH + 3-Phosphohydroxypyruvate in the cytosol. Phosphoglycerate dehydrogenase (EC 1.1.1.95), encoded by 222.273.peg.27 or 222.273.peg.410 or 222.273.peg.504 or 222.273.peg.520 or 222.273.peg.854 or 222.273.peg.2355 or 222.273.peg.2362 or 222.273.peg.2363 or 222.273.peg.3081 or 222.273.peg.3682 or 222.273.peg.4005 or 222.273.peg.4060.
- L-Glutamate + 3-Phosphohydroxypyruvate → 2-Oxoglutarate + O-Phospho-L-serine in the cytosol. Phosphoserine transaminase (EC 2.6.1.52), encoded by 222.273.peg.1558.
- O-Phospho-L-serine + H2O → L-Serine + Phosphate in the cytosol. Phosphoserine phosphatase (L-serine) (EC 3.1.3.3), encoded by 222.273.peg.997 or 222.273.peg.1334 or 222.273.peg.3255.
- L-Serine → Ammonium + Pyruvate in the cytosol. L-serine deaminase (EC 4.3.1.15, 4.3.1.17, 4.3.1.19), encoded by 222.273.peg.1227 or 222.273.peg.1650.
- L-Serine + NADP+ ⇌ H+ + 2-Aminomalonate semialdehyde + NADPH in the cytosol. L-serine dehydrogenase (EC 1.1.1.276), encoded by 222.273.peg.4783.
- NADP+ + D-Serine ⇌ H+ + 2-Aminomalonate semialdehyde + NADPH in the cytosol. D-serine dehydrogenase, encoded by 222.273.peg.444.
- D-Serine → Ammonium + Pyruvate in the cytosol. D-serine deaminase (EC 4.3.1.18), encoded by 222.273.peg.1200 or 222.273.peg.3688.
- O2 + (S)-2-Hydroxyglutarate → 2-Oxoglutarate + Hydrogen peroxide in the cytosol. S-2-hydroxyglutarate oxidase, encoded by 222.273.peg.1019.
- ATP + 4-Hydroxy-L-threonine → H+ + ADP + O-Phospho-4-hydroxy-L-threonine in the cytosol. 4-Hydroxy-L-threonine kinase (EC 2.7.1), no gene assigned.

Genes: 222.273.peg.1227, 222.273.peg.1650, 222.273.peg.4820, 222.273.peg.715, 222.273.peg.716, 222.273.peg.4601, 222.273.peg.954, 222.273.peg.1558, 222.273.peg.997, 222.273.peg.1334, 222.273.peg.3255, 222.273.peg.520, 222.273.peg.40, 222.273.peg.24, 222.273.peg.41, 222.273.peg.25, 222.273.peg.1663, 222.273.peg.3020, 222.273.peg.27, 222.273.peg.410, 222.273.peg.504, 222.273.peg.854, 222.273.peg.2355, 222.273.peg.2362, 222.273.peg.2363, 222.273.peg.3081, 222.273.peg.3682, 222.273.peg.4005, 222.273.peg.4060, 222.273.peg.1200, 222.273.peg.3688, 222.273.peg.4783, 222.273.peg.444, 222.273.peg.1019, 222.273.peg.1437